One subsystem of AGORA 1.03 Microbacterium oleivorans NBRC 103075, a genome-scale metabolic model of Microbacterium oleivorans NBRC 103075: 12 reactions and 15 genes.

reaction | equation | compartment | EC | gene rule | PMID
2-Hydroxybutyrate:NAD+ Oxidoreductase | 2-Hydroxybutyrate + NAD+ <-> 2-Oxobutanoate + H+ + NADH | cytosol | 1.1.1.27 | g.241914.CDS.1945 or g.241914.CDS.1198 | -
Acetoacetyl Coenzyme A:Acetate Coa-Transferase | acetoacetate + ATP + CoA -> Acetoacetyl-CoA + AMP + Diphosphate | cytosol | 6.2.1.16 | unknown gene and (g.241914.CDS.96 or g.241914.CDS.1052 or g.241914.CDS.1811) | -
3-Oxopropanoate:NADP+ oxidoreductase (decarboxylating, CoA-acetylating) | CoA + 3-oxopropanoate + NADP+ <-> H+ + Malonyl-CoA + NADPH | cytosol | - | g.241914.CDS.2689 | -
Malonyl CoA pyruvate carboxytransferase | Malonyl-CoA + pyruvate <-> Acetyl-CoA + Oxaloacetate | cytosol | - | g.241914.CDS.184 | -
2-Methylcitrate Synthase | H2O + Oxaloacetate + Propanoyl-CoA -> 2-methylcitrate(3-) + CoA + H+ | cytosol | 2.3.3.5 | g.241914.CDS.395 | -
2-methylcitrate dehydratase | 2-methylcitrate(3-) -> (Z)-but-2-ene-1,2,3-tricarboxylate + H2O | cytosol | 4.2.1.79 | g.241914.CDS.274 | -
2-Methylisocitrate Dehydratase | (Z)-but-2-ene-1,2,3-tricarboxylate + H2O <-> (2S,3R)-3-hydroxybutane-1,2,3-tricarboxylate | cytosol | 4.2.1.99 | g.241914.CDS.355 | -
methylisocitrate lyase | (2S,3R)-3-hydroxybutane-1,2,3-tricarboxylate <-> pyruvate + Succinate | cytosol | 4.1.3.30 | g.241914.CDS.226 | -
S 2 Methyl 3 oxopropanoyl CoA pyruvate carboxyltransferase | (S)-methylmalonyl-CoA(5-) + pyruvate <-> Oxaloacetate + Propanoyl-CoA | cytosol | - | g.241914.CDS.184 | -
Phosphate acetyltransferase | phosphate + Propanoyl-CoA -> CoA + Propanoyl phosphate | cytosol | 2.3.1.222, 2.3.1.8 | g.241914.CDS.2323 | -
Propionate kinase | ADP + Propanoyl phosphate <-> ATP + propionate | cytosol | 2.7.2.15 | g.241914.CDS.2199 | -
Acetate Coenzyme A Ligase (ADP-Forming) | ATP + CoA + propionate -> ADP + phosphate + Propanoyl-CoA | cytosol | 6.2.1.13 | unknown gene and (g.241914.CDS.857 or g.241914.CDS.2176) | -

Subsystem: Propanoate metabolism